Other glycan degradation - Glutamicibacter sp. M10
KEGG pathway glm00511
Organism: Glutamicibacter sp. M10 (Prokaryotes > Bacteria > Actinomycetota > Glutamicibacter)
Genes are placed on KEGG's reference pathway by orthology. The organism may not use every step.
Only part of this genome's gene assignments is listed here.
Class: Metabolism > Glycan biosynthesis and metabolism

Genes
* N6V40_16570: glycosyl hydrolase-related protein [K01191; EC 3.2.1.24]
